Heme Biosynthesis in Homo sapiens
Subsystem of RECON1 (escher/escher.github.io), a genome-scale metabolic model of Homo sapiens. It holds 5 reactions and 3 genes.
The model file names no subsystems; reactions are grouped by the subsystem or pathway that their identifiers have in BiGG, VMH, KEGG or MetaCyc, so a group may be only a fragment of its pathway.

reaction | equation | compartment | EC | gene rule | PMID
5AOPtm: 5-Aminolevulinate mitochondrial transport | 5-Amino-4-oxopentanoate [cytosol] ⇌ 5-Amino-4-oxopentanoate [mitochondrion] | several | - | - | -
FE3R2e: Fe(III) reduction (ascorbate) | L-Ascorbate + 2 Fe3+ → 2 Fe2+ + 2 H+ + Dehydroascorbate | extracellular space | - | CYBRD1 | -
PPPG9tm: protoporphyrinogen IX mitochondrial transport | Protoporphyrinogen IX [cytosol] ⇌ Protoporphyrinogen IX [mitochondrion] | several | - | - | -
PPPGOm: protoporphyrinogen oxidase, mitochondrial | 3 O2 + 2 Protoporphyrinogen IX → 6 H2O + 2 Protoporphyrin | mitochondrion | 1.3.3.4 | PPOX | -
FCLTm: Ferrochelatase, mitochondrial | Fe2+ + Protoporphyrin → Protoheme + 2 H+ | mitochondrion | 4.99.1.1 | FECH or FECH | -